A KEGG organism pathway
Organism: Serratia sp. FGI94 (Prokaryotes > Bacteria > Enterobacteria > Serratia)
Genes are placed on KEGG's reference pathway by orthology. The organism may not use every step.

Reactions
  Trinitrotoluene => 4-Hydroxylamino-2,6-dinitrotoluene. Trinitrotoluene + 2 NADPH + 2 H+ <=> 4-Hydroxylamino-2,6-dinitrotoluene + 2 NADP+ + H2O (R08014, EC 1.-.-.-). Catalysed by N-ethylmaleimide reductase: D781_2065.
  Trinitrotoluene => 4-Hydroxylamino-2,6-dinitrotoluene. Trinitrotoluene + 2 NADH + 2 H+ <=> 4-Hydroxylamino-2,6-dinitrotoluene + 2 NAD+ + H2O (R08017, EC 1.-.-.-). Catalysed by N-ethylmaleimide reductase: D781_2065.
  Trinitrotoluene => 2-Hydroxylamino-4,6-dinitrotoluene. Trinitrotoluene + 2 NADH + 2 H+ <=> 2-Hydroxylamino-4,6-dinitrotoluene + 2 NAD+ + H2O (R08042, EC 1.-.-.-). Catalysed by N-ethylmaleimide reductase: D781_2065.

The pathway described above: Nitrotoluene degradation - Serratia sp. FGI94
KEGG pathway smaf00633
Class: Metabolism > Xenobiotics biodegradation and metabolism
